KBase model GCF_000317855.1: Starch and sucrose metabolism
Organism: Streptococcus dysgalactiae subsp. equisimilis AC-2713
9 reactions and 7 genes.
The model file names no subsystems; reactions are grouped by the subsystem or pathway that their identifiers have in BiGG, VMH, KEGG or MetaCyc, so a group may be only a fragment of its pathway.

1. maltose glucohydrolase, EC 3.2.1.20
   H2O + Maltose => 2 D-Glucose  (cytosol)
   Genes: SDSE_RS19865

2. Amylomaltase (maltotetraose), EC 2.4.1.25, 2.4.1.8, 3.2.1.20
   Maltose + Maltotetraose <=> D-Glucose + Maltopentaose  (cytosol)
   Genes: SDSE_RS16585

3. Amylomaltase (maltopentaose), EC 2.4.1.25, 2.4.1.8, 3.2.1.20
   Maltose + Maltopentaose <=> D-Glucose + Maltohexaose  (cytosol)
   Genes: SDSE_RS16585

4. alpha,alpha-Trehalose-6-phosphate phosphoglucohydrolase, EC 3.2.1.122, 3.2.1.93
   H2O + Trehalose 6-phosphate <=> D-Glucose + D-glucose-6-phosphate  (cytosol)
   Genes: SDSE_RS20710

5. Amylomaltase (maltotriose), EC 2.4.1.25, 2.4.1.8, 3.2.1.20
   Maltose + Amylotriose <=> D-Glucose + Maltotetraose  (cytosol)
   Genes: SDSE_RS16585

6. ATP:alpha-D-glucose-1-phosphate adenylyltransferase, EC 2.7.7.27
   ATP + Glucose-1-phosphate <=> PPi + ADPglucose  (cytosol)
   Genes: SDSE_RS14170 and SDSE_RS14175

7. cellobiose glucohydrolase, EC 3.2.1.21
   H2O + CELB => 2 beta-D-Glucose  (cytosol)
   Genes: SDSE_RS18740

8. beta-D-Glucose 1-phosphate 1,6-phosphomutase, EC 5.4.2.6
   beta-D-Glucose 1-phosphate <=> beta-D-Glucose 6-phosphate  (cytosol)
   Genes: SDSE_RS13880

9. cellobiose glucohydrolase, EC 3.2.1.21, 3.2.1.74
   H2O + CELB => 2 D-Glucose  (cytosol)
   Genes: SDSE_RS18740

Genes: SDSE_RS19865, SDSE_RS16585, SDSE_RS14170, SDSE_RS14175, SDSE_RS18740, SDSE_RS13880, SDSE_RS20710